homolactic fermentation in Lactiplantibacillus plantarum WCFS1
Subsystem of Generated from BioCyc Pathway/Genome Database (SystemsBioinformatics/pub-data), a genome-scale metabolic model of Lactiplantibacillus plantarum WCFS1. It holds 5 reactions and 5 genes.
The model file names no subsystems; reactions are grouped by the subsystem or pathway that their identifiers have in BiGG, VMH, KEGG or MetaCyc, so a group may be only a fragment of its pathway.

reaction | equation | compartment | EC | gene rule | PMID
F16ALDOLASE-RXN: 1,6-Diphosphofructose aldolase | beta-D-fructose 1,6-bisphosphate <-> D-glyceraldehyde 3-phosphate + glycerone phosphate | CCO-CYTOSOL | 4.1.2.13 | lp_0330 | -
TRIOSEPISOMERIZATION-RXN: D-Glyceraldehyde-3-phosphate ketol-isomerase | D-glyceraldehyde 3-phosphate <-> glycerone phosphate | CCO-CYTOSOL | 5.3.1.1 | lp_0791 | -
PGLUCISOM-RXN: beta-D-Glucose 6-phosphate ketol-isomerase | D-glucopyranose 6-phosphate <-> beta-D-fructofuranose 6-phosphate | CCO-CYTOSOL | 5.3.1.9 | lp_2502 | -
PHOSGLYPHOS-RXN: ATP:3-phospho-D-glycerate 1-phosphotransferase | 3-phospho-D-glycerate + ATP <-> 3-phospho-D-glyceroyl-phosphate + ADP | CCO-CYTOSOL | 2.7.2.3 | lp_0790 | -
PEPDEPHOS-RXN: ATP:pyruvate O2-phosphotransferase | phosphoenolpyruvate + ADP + H+ -> pyruvate + ATP | CCO-CYTOSOL | 2.7.1.40 | lp_1897 | -